GCA_003086375-draft (mjrimon/Sulfolobus-panGEM): adipate biosynthesis
Organism: an organism or community that the file does not name
25 reactions and 5 genes.

reaction | equation | compartment | EC | gene rule | PMID
Succinate:CoA ligase (ADP-forming) | ATP + CoA + Succinate <=> ADP + Phosphate + Succinyl-CoA | cytosol | 6.2.1.5 | PVU70777.1 and PVU70778.1 | -
Itaconate:CoA ligase (ADP-forming) | H+ + ATP + CoA + Itaconate <=> ADP + Phosphate + Itaconyl-CoA | cytosol | 6.2.1.5 | PVU70777.1 and PVU70778.1 | -
3-Hydroxypropionyl-CoA hydro-lyase | 3-Hydroxypropanoyl-CoA <=> H2O + Acrylyl-CoA | cytosol | 4.2.1.17 | PVU70008.1 | -
3-Hydroxyisopentyl-CoA hydro-lyase | 3-Hydroxyisovaleryl-CoA <=> H2O + H+ + Dimethylacryloyl-CoA | cytosol | 4.2.1.17 | PVU70008.1 | -
(S)-3-Hydroxydodecanoyl-CoA hydro-lyase | (S)-3-Hydroxydodecanoyl-CoA <=> H2O + (2E)-Dodecenoyl-CoA | cytosol | 4.2.1.17 | PVU70008.1 | -
(2S,3S)-3-Hydroxy-2-methylbutanoyl-CoA hydro-liase | 2-methyl-3-hydroxy-butyryl-CoA <=> H2O + Tiglyl-CoA | cytosol | 4.2.1.17 | PVU70008.1 | -
Enoyl-CoA-hydratase-1 | H2O + H+ + Tiglyl-CoA <=> 3-Hydroxy-2-methyl-butyryl-CoA | cytosol | 4.2.1.17 | PVU70008.1 | -
(S)-3-Hydroxyisobutyryl-CoA hydro-lyase | H2O + Methacrylyl-CoA <=> (S)-3-Hydroxyisobutyryl-CoA | cytosol | 4.2.1.17 | PVU70008.1 | -
(S)-3-Hydroxyhexadecanoyl-CoA hydro-lyase | (S)-3-Hydroxyhexadecanoyl-CoA <=> H2O + (2E)-Hexadecenoyl-CoA | cytosol | 4.2.1.17 | PVU70008.1 | -
(S)-3-Hydroxytetradecanoyl-CoA hydro-lyase | (S)-3-Hydroxytetradecanoyl-CoA <=> H2O + (2E)-Tetradecenoyl-CoA | cytosol | 4.2.1.17 | PVU70008.1 | -
(S)-Hydroxydecanoyl-CoA hydro-lyase | (S)-Hydroxydecanoyl-CoA <=> H2O + (2E)-Decenoyl-CoA | cytosol | 4.2.1.17 | PVU70008.1 | -
(S)-Hydroxyoctanoyl-CoA hydro-lyase | (S)-Hydroxyoctanoyl-CoA <=> H2O + (2E)-Octenoyl-CoA | cytosol | 4.2.1.17 | PVU70008.1 | -
(S)-Hydroxyhexanoyl-CoA hydro-lyase | (S)-Hydroxyhexanoyl-CoA <=> H2O + (2E)-Hexenoyl-CoA | cytosol | 4.2.1.17 | PVU70008.1 | -
cis-2-Methyl-5-isopropylhexa-2,5-dienoyl-CoA hydro-lyase | H2O + cis-2-Methyl-5-isopropylhexa-2,5-dienoyl-CoA <=> 3-Hydroxy-2,6-dimethyl-5-methylene-heptanoyl-CoA | cytosol | 4.2.1.17 | PVU70008.1 | -
trans-2-Methyl-5-isopropylhexa-2,5-dienoyl-CoA hydro-lyase | H2O + trans-2-Methyl-5-isopropylhexa-2,5-dienoyl-CoA <=> 3-Hydroxy-2,6-dimethyl-5-methylene-heptanoyl-CoA | cytosol | 4.2.1.17 | PVU70008.1 | -
(3S)-3-hydroxyacyl-CoA hydro-lyase | H2O + 5-Carboxy-2-pentenoyl-CoA <=> H+ + (3S)-3-Hydroxyadipyl-CoA | cytosol | 4.2.1.17 | PVU70008.1 | -
(3S)-3-Hydroxyacyl-CoA hydro-lyase | (S)-3-Hydroxyacyl-CoA <=> H2O + trans-2-Enoyl-CoA | cytosol | 4.2.1.17 | PVU70008.1 | -
(3R)-3-Hydroxyacyl-CoA hydro-lyase | (R)-3-Hydroxyacyl-CoA <=> H2O + cis-2,3-Dehydroacyl-CoA | cytosol | 4.2.1.17 | PVU70008.1 | -
rxn07679 | 3-Hydroxy-OPC8-CoA <=> H2O + trans-2-Enoyl-OPC8-CoA | cytosol | 4.2.1.17 | PVU70008.1 | -
rxn07683 | 3-Hydroxy-OPC6-CoA <=> H2O + trans-2-Enoyl-OPC6-CoA | cytosol | 4.2.1.17 | PVU70008.1 | -
rxn07687 | 3-Hydroxy-OPC4-CoA <=> H2O + trans-2-Enoyl-OPC4-CoA | cytosol | 4.2.1.17 | PVU70008.1 | -
3-hydroxy-5-methylhex-4-enoyl-CoA hydro-lyase | H2O + (2E)-5-Methylhexa-2,4-dienoyl-CoA <=> 3-Hydroxy-5-methylhex-4-enoyl-CoA | cytosol | 4.2.1.17 | PVU70008.1 | -
3-hydroxyacyl-CoA dehydratase (3-hydroxyoctadecanoyl-CoA) | (S)-3-Hydroxyoctadecanoyl-CoA <=> H2O + (2E)-Octadecenoyl-CoA | cytosol | 4.2.1.17 | PVU70008.1 | -
Enoyl-CoA hydratase | H2O + H+ + Methacrylyl-CoA <=> 3-Hydroxyisobutyryl-CoA | cytosol | 4.2.1.17 | PVU70008.1 | -
3-Hydroxy-2-methylpropanoate:NAD+ oxidoreductase | NAD + (2R)-3-hydroxy-2-methylpropanoate <=> H+ + NADH + (2S)-2-methyl-3-oxopropanoate | cytosol | 1.1.1.31 | PVU69174.1 or PVU70017.1 | -

Genes: PVU70777.1, PVU70778.1, PVU70008.1, PVU69174.1, PVU70017.1